Pathway: Metabolic pathways - Pseudodesulfovibrio profundus (part 4 of 6)
KEGG pathway pprf01100
Organism: Pseudodesulfovibrio profundus (Prokaryotes > Bacteria > Thermodesulfobacteriota > Pseudodesulfovibrio)
Projected from a reference pathway through KEGG orthologs, so not all of it need apply to this organism.

Shikimate pathway, phosphoenolpyruvate + erythrose-4P => chorismate (module M00022, partly present):
7. 5-O-(1-Carboxyvinyl)-3-phosphoshikimate <=> Chorismate. 5-O-(1-Carboxyvinyl)-3-phosphoshikimate <=> Chorismate + Orthophosphate (R01714, EC 4.2.3.5). Catalysed by chorismate synthase: aroC (DPRO_0773).

Pantothenate biosynthesis, valine/L-aspartate => pantothenate (module M00119, partly present):
1. L-Valine <=> 3-Methyl-2-oxobutanoic acid. Reaction R01214 (DPRO_0159, ilvE), as in step 5 of module M00019.
2. 3-Methyl-2-oxobutanoic acid <=> 2-Dehydropantoate. 5,10-Methylenetetrahydrofolate + 3-Methyl-2-oxobutanoic acid + H2O <=> Tetrahydrofolate + 2-Dehydropantoate (R01226, EC 2.1.2.11). Catalysed by 3-methyl-2-oxobutanoate hydroxymethyltransferase: panB (DPRO_2271).
3. 2-Dehydropantoate <=> (R)-Pantoate. Reaction R02472. No gene is listed for this step.
4. New starting compound: L-Aspartate <=> beta-Alanine. L-Aspartate <=> beta-Alanine + CO2 (R00489, EC 4.1.1.11). Catalysed by aspartate 1-decarboxylase: panD (DPRO_2857).
5. (R)-Pantoate + beta-Alanine <=> Pantothenate. ATP + (R)-Pantoate + beta-Alanine <=> AMP + Diphosphate + Pantothenate (R02473, EC 6.3.2.1). Catalysed by pantoate--beta-alanine ligase: panC (DPRO_2858).

Biotin biosynthesis, pimeloyl-ACP/CoA => biotin (module M00123, partly present):
1. Pimeloyl-[acyl-carrier protein] <=> 8-Amino-7-oxononanoate. Pimeloyl-[acyl-carrier protein] + L-Alanine <=> 8-Amino-7-oxononanoate + Acyl-carrier protein + CO2 (R10124, EC 2.3.1.47). Catalysed by 8-amino-7-oxononanoate synthase: DPRO_3148.
2. New starting compound: Pimeloyl-CoA <=> 8-Amino-7-oxononanoate. Pimeloyl-CoA + L-Alanine <=> 8-Amino-7-oxononanoate + CoA + CO2 (R03210, EC 2.3.1.47). Catalysed by 8-amino-7-oxononanoate synthase: DPRO_3148.
3. 8-Amino-7-oxononanoate <=> 7,8-Diaminononanoate. S-Adenosyl-L-methionine + 8-Amino-7-oxononanoate <=> S-Adenosyl-4-methylthio-2-oxobutanoate + 7,8-Diaminononanoate (R03231, EC 2.6.1.62). Catalysed by adenosylmethionine---8-amino-7-oxononanoate aminotransferase: bioA (DPRO_1336).
4. 7,8-Diaminononanoate <=> Dethiobiotin. Reaction R03182. No gene is listed for this step.
5. Dethiobiotin <=> Biotin. Dethiobiotin + Sulfur donor + 2 S-Adenosyl-L-methionine + 2 e- + 2 H+ <=> Biotin + 2 L-Methionine + 2 5'-Deoxyadenosine (R01078, EC 2.8.1.6). Catalysed by biotin synthase: DPRO_1005, bioB (DPRO_2549).

Fatty acid biosynthesis, initiation (module M00082, partly present):
1. Acetyl-CoA <=> Malonyl-CoA. ATP + Acetyl-CoA + HCO3- <=> ADP + Orthophosphate + Malonyl-CoA (R00742, EC 6.4.1.2). Catalysed by acetyl-CoA carboxylase, biotin carboxylase subunit: DPRO_1058; acetyl-CoA carboxylase carboxyl transferase subunit alpha: accA (DPRO_0296), accA (DPRO_1057).
2. Malonyl-CoA <=> Malonyl-[acyl-carrier protein]. Malonyl-CoA + Acyl-carrier protein <=> CoA + Malonyl-[acyl-carrier protein] (R01626, EC 2.3.1.39). Catalysed by [acyl-carrier-protein] S-malonyltransferase: fabD (DPRO_1751).
3. From the substrate of step 1: Acetyl-CoA <=> Acetyl-[acyl-carrier protein]. Reaction R01624. No gene is listed for this step.
4. Acetyl-[acyl-carrier protein] + Malonyl-[acyl-carrier protein] <=> Acetoacetyl-[acp]. Reaction R04355 (fabF), as in step 1 of module M00083.
  Alternative to steps 3-4: Acetyl-CoA + Malonyl-[acyl-carrier protein] <=> Acetoacetyl-[acp]. Acetyl-CoA + Malonyl-[acyl-carrier protein] <=> Acetoacetyl-[acp] + CoA + CO2 (R10707, EC 2.3.1.180). Catalysed by 3-oxoacyl-[acyl-carrier-protein] synthase III: fabH (DPRO_2683).

Proline metabolism (module M00972, partly present):
1. L-Ornithine <=> L-Glutamate 5-semialdehyde. L-Ornithine + 2-Oxoglutarate <=> L-Glutamate 5-semialdehyde + L-Glutamate (R00667, EC 2.6.1.13). Catalysed by ornithine--oxo-acid transaminase: rocD (DPRO_1681).
2. L-Glutamate 5-semialdehyde <=> (S)-1-Pyrroline-5-carboxylate. L-Glutamate 5-semialdehyde <=> (S)-1-Pyrroline-5-carboxylate + H2O (R03314). Non-enzymatic.
3. (S)-1-Pyrroline-5-carboxylate <=> L-Proline. L-Proline + NAD+ <=> (S)-1-Pyrroline-5-carboxylate + NADH + H+ (R01248, EC 1.5.1.2). Catalysed by pyrroline-5-carboxylate reductase: proC. Alternatively: Reaction R01251 (proC), as in step 4 of module M00015.
4. L-Proline <=> (S)-1-Pyrroline-5-carboxylate. Reaction R01253 (DPRO_4005), as in step 1 of module M00970.

Tyrosine biosynthesis, chorismate => HPP => tyrosine (module M00025, partly present):
1. Chorismate <=> Prephenate (R01715, EC 5.4.99.5). Catalysed by chorismate mutase / prephenate dehydratase: DPRO_2848.
2. Prephenate <=> 3-(4-Hydroxyphenyl)pyruvate. Prephenate + NAD+ <=> 3-(4-Hydroxyphenyl)pyruvate + CO2 + NADH + H+ (R01728, EC 1.3.1.12). Catalysed by prephenate dehydrogenase: DPRO_2846.
3. 3-(4-Hydroxyphenyl)pyruvate <=> L-Tyrosine. L-Tyrosine + 2-Oxoglutarate <=> 3-(4-Hydroxyphenyl)pyruvate + L-Glutamate (R00734, EC 2.6.1.1, 2.6.1.9). Catalysed by aspartate aminotransferase: aspC (DPRO_1557); histidinol-phosphate aminotransferase: hisC; aspartate aminotransferase: yhdR (DPRO_2629).

Methionine degradation (module M00035, partly present):
1. L-Methionine <=> S-Adenosyl-L-methionine. Orthophosphate + Diphosphate + S-Adenosyl-L-methionine <=> ATP + L-Methionine + H2O (R00177, EC 2.5.1.6). Catalysed by S-adenosylmethionine synthetase: metK (DPRO_2856).
2. S-Adenosyl-L-methionine <=> S-Adenosyl-L-homocysteine. S-Adenosyl-L-methionine + DNA cytosine <=> S-Adenosyl-L-homocysteine + 5-Methylcytosine in DNA (R04858, EC 2.1.1.37). Catalysed by DNA (cytosine-5)-methyltransferase 1: DPRO_3736.
3. S-Adenosyl-L-homocysteine <=> L-Homocysteine. S-Adenosyl-L-homocysteine + H2O <=> Adenosine + L-Homocysteine (R00192, EC 3.13.2.1). Catalysed by adenosylhomocysteinase: ahcY (DPRO_3097).
4. L-Serine + L-Homocysteine <=> L-Cystathionine. Reaction R01290. No gene is listed for this step.

C1-unit interconversion, prokaryotes (module M00140, partly present):
1. Tetrahydrofolate <=> 5,10-Methylenetetrahydrofolate. 5,10-Methylenetetrahydrofolate + Glycine + H2O <=> Tetrahydrofolate + L-Serine (R00945, EC 2.1.2.1). Catalysed by glycine hydroxymethyltransferase: glyA (DPRO_2687).
2. 5,10-Methylenetetrahydrofolate <=> 5,10-Methenyltetrahydrofolate. 5,10-Methylenetetrahydrofolate + NADP+ <=> 5,10-Methenyltetrahydrofolate + NADPH (R01220, EC 1.5.1.5). Catalysed by methylenetetrahydrofolate dehydrogenase (NADP+) / methenyltetrahydrofolate cyclohydrolase: folD (DPRO_2389).
3. 5,10-Methenyltetrahydrofolate <=> 10-Formyltetrahydrofolate. 5,10-Methenyltetrahydrofolate + H2O <=> 10-Formyltetrahydrofolate + H+ (R01655, EC 3.5.4.9). Catalysed by methylenetetrahydrofolate dehydrogenase (NADP+) / methenyltetrahydrofolate cyclohydrolase: folD.
4. 10-Formyltetrahydrofolate <=> Tetrahydrofolate. Reaction R00943. No gene is listed for this step.

Assimilatory sulfate reduction, sulfate => H2S (module M00176, partly present):
1. Sulfate <=> Adenylyl sulfate. Reaction R00529 (sat), as in step 1 of module M00596.
2. Adenylyl sulfate <=> 3'-Phosphoadenylyl sulfate. ATP + Adenylyl sulfate <=> ADP + 3'-Phosphoadenylyl sulfate (R00509, EC 2.7.1.25). Catalysed by adenylylsulfate kinase: cysC (DPRO_1433), cysC (DPRO_3146).
3. 3'-Phosphoadenylyl sulfate <=> Sulfite. Thioredoxin + 3'-Phosphoadenylyl sulfate <=> Thioredoxin disulfide + Sulfite + Adenosine 3',5'-bisphosphate (R02021, EC 1.8.4.8). Catalysed by phosphoadenosine phosphosulfate reductase: DPRO_2788.
4. Sulfite <=> Hydrogen sulfide. Reaction R00858 or R00859. No gene is listed for this step.

Isoleucine biosynthesis, pyruvate => 2-oxobutanoate (module M00535, partly present):
1. Pyruvate <=> (R)-2-Methylmalate. Reaction R07399. No gene is listed for this step.
2. (R)-2-Methylmalate <=> 2-Methylmaleate. (R)-2-Methylmalate <=> 2-Methylmaleate + H2O (R03896, EC 4.2.1.35). Catalysed by 3-isopropylmalate/(R)-2-methylmalate dehydratase large subunit: leuC; 3-isopropylmalate/(R)-2-methylmalate dehydratase small subunit: leuD.
3. 2-Methylmaleate <=> D-erythro-3-Methylmalate. 2-Methylmaleate + H2O <=> D-erythro-3-Methylmalate (R03898, EC 4.2.1.35). Catalysed by 3-isopropylmalate/(R)-2-methylmalate dehydratase large subunit: leuC; 3-isopropylmalate/(R)-2-methylmalate dehydratase small subunit: leuD.
4. D-erythro-3-Methylmalate <=> 2-Oxobutanoate. 2-Oxobutanoate + CO2 + NADH + H+ <=> D-erythro-3-Methylmalate + NAD+ (R00994, EC 1.1.1.85). Catalysed by 3-isopropylmalate dehydrogenase: leuB.

Dissimilatory nitrate reduction, nitrate => ammonia (module M00530, partly present):
1. Nitrate <=> Nitrite. Nitrite + Acceptor + H2O <=> Nitrate + Reduced acceptor (R00798, EC 1.7.99.-). Catalysed by nitrate reductase (cytochrome): napA (DPRO_2309). Alternatively: 2 Ferrocytochrome + Nitrate <=> 2 Ferricytochrome + Nitrite + H2O (R03071, EC 1.9.6.1). Catalysed by nitrate reductase (cytochrome): napA.
2. Nitrite <=> Ammonia. Ammonia + 2 H2O + 6 Ferricytochrome c <=> Nitrite + 6 Ferrocytochrome c + 6 H+ (R05712, EC 1.7.2.2). Catalysed by nitrite reductase (cytochrome c-552): nrfA (DPRO_3216); cytochrome c nitrite reductase small subunit: nrfH (DPRO_3215).

Guanine ribonucleotide degradation, GMP => Urate (module M00959, partly present):
1. GMP <=> Guanosine. GMP + H2O <=> Guanosine + Orthophosphate (R01227, EC 3.1.3.5). Catalysed by 5'/3'-nucleotidase: surE.
2. Guanosine <=> Guanine. Guanosine + Orthophosphate <=> Guanine + alpha-D-Ribose 1-phosphate (R02147, EC 2.4.2.1). Catalysed by purine-nucleoside phosphorylase: punA; purine-nucleoside/S-methyl-5'-thioadenosine phosphorylase / adenosine deaminase: DPRO_1782.
3. Guanine <=> Xanthine. Reaction R01676. No gene is listed for this step.
4. Xanthine <=> Urate. Reaction R02103 (DPRO_1025, DPRO_1026), as in step 7 of module M00958.

Thiamine salvage pathway, HMP/HET => TMP (module M00899, partly present):
1. 5-(2-Hydroxyethyl)-4-methylthiazole <=> 4-Methyl-5-(2-phosphooxyethyl)thiazole. Reaction R04448. No gene is listed for this step.
2. New starting compound: 4-Amino-5-hydroxymethyl-2-methylpyrimidine <=> 4-Amino-2-methyl-5-(phosphooxymethyl)pyrimidine. ATP + 4-Amino-5-hydroxymethyl-2-methylpyrimidine <=> ADP + 4-Amino-2-methyl-5-(phosphooxymethyl)pyrimidine (R03471, EC 2.7.1.49). Catalysed by hydroxymethylpyrimidine kinase / phosphomethylpyrimidine kinase / thiamine-phosphate diphosphorylase: DPRO_0943.
3. 4-Amino-2-methyl-5-(phosphooxymethyl)pyrimidine <=> 4-Amino-5-hydroxymethyl-2-methylpyrimidine diphosphate. Reaction R04509 (DPRO_0943), as in step 7 of module M00127.
4. 4-Amino-5-hydroxymethyl-2-methylpyrimidine diphosphate + 4-Methyl-5-(2-phosphooxyethyl)thiazole <=> Thiamin monophosphate. 4-Amino-5-hydroxymethyl-2-methylpyrimidine diphosphate + 4-Methyl-5-(2-phosphooxyethyl)thiazole <=> Diphosphate + Thiamin monophosphate (R03223, EC 2.5.1.3). Catalysed by thiamine-phosphate pyrophosphorylase: thiE; hydroxymethylpyrimidine kinase / phosphomethylpyrimidine kinase / thiamine-phosphate diphosphorylase: DPRO_0943.

GDP-DDmanHep biosynthesis, sedoheptulose-7P => GDP-DDmanHep (module M01028, partly present):
1. Sedoheptulose 7-phosphate <=> D-glycero-alpha-D-manno-Heptose 7-phosphate (R09769, EC 5.3.1.28). Catalysed by D-sedoheptulose 7-phosphate isomerase: gmhA.
2. D-glycero-alpha-D-manno-Heptose 7-phosphate <=> D-glycero-alpha-D-manno-Heptose 1,7-bisphosphate. D-glycero-alpha-D-manno-Heptose 7-phosphate + ATP <=> D-glycero-alpha-D-manno-Heptose 1,7-bisphosphate + ADP (R09770, EC 2.7.1.168). Catalysed by D-glycero-alpha-D-manno-heptose-7-phosphate kinase: hddA (DPRO_PA0008).
3. D-glycero-alpha-D-manno-Heptose 1,7-bisphosphate <=> D-glycero-alpha-D-manno-Heptose 1-phosphate. D-glycero-alpha-D-manno-Heptose 1,7-bisphosphate + H2O <=> D-glycero-alpha-D-manno-Heptose 1-phosphate + Orthophosphate (R09771, EC 3.1.3.83). Catalysed by D-glycero-D-manno-heptose 1,7-bisphosphate phosphatase: DPRO_3937.
4. D-glycero-alpha-D-manno-Heptose 1-phosphate <=> GDP-D-glycero-alpha-D-manno-heptose. Reaction R09772. No gene is listed for this step.

Acylglycerol degradation (module M00098, partly present):
1. Triacylglycerol <=> 1,2-Diacyl-sn-glycerol. Triacylglycerol + H2O <=> 1,2-Diacyl-sn-glycerol + Fatty acid (R02250, EC 3.1.1.3). Catalysed by triacylglycerol lipase: DPRO_1478.
2. 1,2-Diacyl-sn-glycerol <=> 1-Acylglycerol. 1,2-Diacyl-sn-glycerol + H2O <=> 1-Acylglycerol + Fatty acid (R02687, EC 3.1.1.3). Catalysed by triacylglycerol lipase: DPRO_1478.
3. 1-Acylglycerol <=> Glycerol. Reaction R01351. No gene is listed for this step.

Glycogen degradation, glycogen => glucose-6P (module M00855, partly present):
1. Starch <=> D-Glucose 1-phosphate. Starch + Orthophosphate <=> Amylose + D-Glucose 1-phosphate (R02111, EC 2.4.1.1). Catalysed by glycogen phosphorylase/synthase: DPRO_3558.
2. D-Glucose 1-phosphate <=> D-Glucose 6-phosphate (R08639, EC 5.4.2.2). Catalysed by phosphoglucomutase: pgm; phosphomannomutase / phosphoglucomutase: algC.

CDP-Abe biosynthesis, Glc-1P => CDP-Abe (module M01030, partly present):
1. D-Glucose 1-phosphate <=> CDP-glucose. CTP + D-Glucose 1-phosphate <=> Diphosphate + CDP-glucose (R00956, EC 2.7.7.33). Catalysed by glucose-1-phosphate cytidylyltransferase: yfnH (DPRO_1452).
2. CDP-glucose <=> CDP-4-dehydro-6-deoxy-D-glucose. CDP-glucose <=> CDP-4-dehydro-6-deoxy-D-glucose + H2O (R02426, EC 4.2.1.45). Catalysed by CDP-glucose 4,6-dehydratase: rfbG (DPRO_1451).
3. CDP-4-dehydro-6-deoxy-D-glucose <=> CDP-4-dehydro-3,6-dideoxy-D-glucose. Reaction R03391 or R03392. No gene is listed for this step.
4. CDP-4-dehydro-3,6-dideoxy-D-glucose <=> CDP-abequose. Reaction R08711. No gene is listed for this step.

UDP-GalNAcA biosynthesis, UDP-GlcNAc => UDP-GalNAcA (module M01036, partly present):
1. UDP-N-acetyl-alpha-D-glucosamine <=> UDP-N-acetyl-2-amino-2-deoxy-D-glucuronate. UDP-N-acetyl-alpha-D-glucosamine + 2 NAD+ + H2O <=> UDP-N-acetyl-2-amino-2-deoxy-D-glucuronate + 2 NADH + 2 H+ (R00421, EC 1.1.1.136). Catalysed by UDP-N-acetyl-D-glucosamine/UDP-N-acetyl-D-galactosamine dehydrogenase: capL (DPRO_2567).
2. UDP-N-acetyl-2-amino-2-deoxy-D-glucuronate <=> UDP-N-acetyl-D-galactosaminuronic acid. Reaction R08706. No gene is listed for this step.
3. From the substrate of step 1: UDP-N-acetyl-alpha-D-glucosamine <=> UDP-N-acetyl-D-galactosamine. Reaction R00418. No gene is listed for this step.
4. UDP-N-acetyl-D-galactosamine <=> UDP-N-acetyl-D-galactosaminuronic acid. UDP-N-acetyl-D-galactosamine + 2 NAD+ + H2O <=> UDP-N-acetyl-D-galactosaminuronic acid + 2 NADH + 2 H+ (R06894, EC 1.1.1.-). Catalysed by UDP-N-acetyl-D-glucosamine/UDP-N-acetyl-D-galactosamine dehydrogenase: capL.

Further reactions:
  3-Oxopropanoate <=> 3-Hydroxypropanoate. 3-Hydroxypropanoate + NADP+ <=> 3-Oxopropanoate + NADPH + H+ (R09289, EC 1.1.1.-). Catalysed by 3-hydroxy acid dehydrogenase / malonic semialdehyde reductase: ydfG (DPRO_1614).
  2-Hydroxymuconate <=> gamma-Oxalocrotonate (R03966, EC 5.3.2.6). Catalysed by 4-oxalocrotonate tautomerase: DPRO_2494, DPRO_3655.
  2-Hydroxy-5-methyl-cis,cis-muconate <=> 2-Oxo-5-methyl-cis-muconate (R05389, EC 5.3.2.6). Catalysed by 4-oxalocrotonate tautomerase: DPRO_2494, DPRO_3655.
  2-Oxoglutarate + Acetyl-CoA <=> (R)-2-Hydroxybutane-1,2,4-tricarboxylate. Acetyl-CoA + H2O + 2-Oxoglutarate <=> (R)-2-Hydroxybutane-1,2,4-tricarboxylate + CoA (R00271, EC 2.3.3.14). Catalysed by homocitrate synthase NifV: DPRO_3401.
  2-Oxoglutarate <=> L-Glutamate. L-Glutamate + NADP+ + H2O <=> 2-Oxoglutarate + Ammonia + NADPH + H+ (R00248, EC 1.4.1.13). Catalysed by glutamate synthase (NADPH) large chain: DPRO_0073; glutamate synthase (NADPH) small chain: sudA (DPRO_1796), DPRO_3394.
  GTP <=> Formamidopyrimidine nucleoside triphosphate. GTP + H2O <=> Formamidopyrimidine nucleoside triphosphate (R00428, EC 3.5.4.16). Catalysed by GTP cyclohydrolase IB: folE (DPRO_0759).
  Formamidopyrimidine nucleoside triphosphate <=> 2,5-Diaminopyrimidine nucleoside triphosphate. Formamidopyrimidine nucleoside triphosphate + H2O <=> 2,5-Diaminopyrimidine nucleoside triphosphate + Formate (R05046, EC 3.5.4.16). Catalysed by GTP cyclohydrolase IB: folE.
  2,5-Diaminopyrimidine nucleoside triphosphate <=> 2,5-Diamino-6-(5'-triphosphoryl-3',4'-trihydroxy-2'-oxopentyl)-amino-4-oxopyrimidine (R05048, EC 3.5.4.16). Catalysed by GTP cyclohydrolase IB: folE.
  2,5-Diamino-6-(5'-triphosphoryl-3',4'-trihydroxy-2'-oxopentyl)-amino-4-oxopyrimidine <=> 7,8-Dihydroneopterin 3'-triphosphate. 7,8-Dihydroneopterin 3'-triphosphate + H2O <=> 2,5-Diamino-6-(5'-triphosphoryl-3',4'-trihydroxy-2'-oxopentyl)-amino-4-oxopyrimidine (R04639, EC 3.5.4.16). Catalysed by GTP cyclohydrolase IB: folE.
  6-(Hydroxymethyl)-7,8-dihydropterin <=> 6-Hydroxymethyl-7,8-dihydropterin diphosphate. ATP + 6-(Hydroxymethyl)-7,8-dihydropterin <=> AMP + 6-Hydroxymethyl-7,8-dihydropterin diphosphate (R03503, EC 2.7.6.3). Catalysed by 2-amino-4-hydroxy-6-hydroxymethyldihydropteridine diphosphokinase: DPRO_0413.
  6-(Hydroxymethyl)-7,8-dihydropterin <=> Dihydropteroate. 6-(Hydroxymethyl)-7,8-dihydropterin + 4-Aminobenzoate <=> Dihydropteroate + H2O (R03066, EC 2.5.1.15). Catalysed by dihydropteroate synthase: folP (DPRO_1189).
  6-Hydroxymethyl-7,8-dihydropterin diphosphate <=> Dihydropteroate. 6-Hydroxymethyl-7,8-dihydropterin diphosphate + 4-Aminobenzoate <=> Diphosphate + Dihydropteroate (R03067, EC 2.5.1.15). Catalysed by dihydropteroate synthase: folP.
  Dihydropteroate <=> Dihydrofolate. ATP + Dihydropteroate + L-Glutamate <=> ADP + Orthophosphate + Dihydrofolate (R02237, EC 6.3.2.12, 6.3.2.17). Catalysed by dihydrofolate synthase / folylpolyglutamate synthase: DPRO_3757.
  5'-Methylthioadenosine <=> S-Methyl-5-thio-D-ribose 1-phosphate. 5'-Methylthioadenosine + Orthophosphate <=> Adenine + S-Methyl-5-thio-D-ribose 1-phosphate (R01402, EC 2.4.2.28). Catalysed by 5'-methylthioadenosine phosphorylase: mtnP (DPRO_0354); purine-nucleoside/S-methyl-5'-thioadenosine phosphorylase / adenosine deaminase: DPRO_1782.
  S-Methyl-5-thio-D-ribose 1-phosphate <=> S-Methyl-5-thio-D-ribulose 1-phosphate (R04420, EC 5.3.1.23). Catalysed by methylthioribose-1-phosphate isomerase: mtnA (DPRO_0723).
  trans-Anhydromevalonate 5-phosphate <=> Isopentenyl phosphate. trans-Anhydromevalonate 5-phosphate <=> Isopentenyl phosphate + CO2 (R12895, EC 4.1.1.126). Catalysed by flavin prenyltransferase: ubiX (DPRO_1211).
  CTP + D-Ribitol 5-phosphate <=> CDP-ribitol. CTP + D-Ribitol 5-phosphate <=> Diphosphate + CDP-ribitol (R02921, EC 2.7.7.40). Catalysed by ribitol-5-phosphate 2-dehydrogenase (NADP+) / D-ribitol-5-phosphate cytidylyltransferase: bcs (DPRO_1984).
  (S)-2-Hydroxyglutarate <=> 2-Oxoglutarate. (S)-2-Hydroxyglutarate + Quinone <=> 2-Oxoglutarate + Hydroquinone (R12217, EC 1.1.5.13). Catalysed by (S)-2-hydroxyglutarate dehydrogenase: lhgO (DPRO_0973).
  L-2-Aminoadipate <=> 2-Oxoadipate. L-2-Aminoadipate + 2-Oxoglutarate <=> 2-Oxoadipate + L-Glutamate (R01939, EC 2.6.1.39). Catalysed by 2-aminoadipate transaminase: DPRO_0029.
  Hydroxypyruvate <=> D-Glycerate. D-Glycerate + NAD+ <=> Hydroxypyruvate + NADH + H+ (R01388, EC 1.1.1.26). Catalysed by glyoxylate reductase: gyaR (DPRO_1823).
  D-Glycerate <=> 2-Phospho-D-glycerate. D-Glycerate + ATP <=> 2-Phospho-D-glycerate + ADP (R08572, EC 2.7.1.165). Catalysed by glycerate 2-kinase: gck (DPRO_1824).
  L-Glutamate <=> L-Glutamyl-tRNA(Glu). tRNA(Glu) + L-Glutamate + ATP <=> L-Glutamyl-tRNA(Glu) + Diphosphate + AMP (R05578, EC 6.1.1.17). Catalysed by glutamyl-tRNA synthetase: gltX (DPRO_2674).
  D-Ribulose 1,5-bisphosphate <=> 2-Phosphoglycolate + 3-Phospho-D-glycerate. D-Ribulose 1,5-bisphosphate + Oxygen <=> 3-Phospho-D-glycerate + 2-Phosphoglycolate (R03140, EC 4.1.1.39). Catalysed by ribulose-bisphosphate carboxylase large chain: cbbM.
  Glycolate + Oxygen <=> Glyoxylate + Hydrogen peroxide (R00475, EC 1.1.3.15). Catalysed by glycolate dehydrogenase FAD-linked subunit: glcD (DPRO_2555), glcD (DPRO_3829); glycolate dehydrogenase iron-sulfur subunit: DPRO_2556, DPRO_3830.
  Glyoxylate + L-Glutamate <=> 2-Oxoglutarate + Glycine. Glycine + 2-Oxoglutarate <=> Glyoxylate + L-Glutamate (R00372, EC 2.6.1.-). Catalysed by 2-aminoadipate transaminase: DPRO_0029.
  Glyoxylate <=> Glycine. L-Alanine + Glyoxylate <=> Pyruvate + Glycine (R00369, EC 2.6.1.-). Catalysed by 2-aminoadipate transaminase: DPRO_0029.
  1,4-Dihydroxy-2-naphthoate + all-trans-Polyprenyl diphosphate <=> Demethylmenaquinol. all-trans-Polyprenyl diphosphate + 1,4-Dihydroxy-2-naphthoate <=> Demethylmenaquinol + Diphosphate + CO2 (R10757, EC 2.5.1.74). Catalysed by 1,4-dihydroxy-2-naphthoate polyprenyltransferase: DPRO_1409.
  Demethylmenaquinol <=> Menaquinol. Demethylmenaquinol + S-Adenosyl-L-methionine <=> Menaquinol + S-Adenosyl-L-homocysteine (R09736, EC 2.1.1.163). Catalysed by demethylmenaquinone methyltransferase / 2-methoxy-6-polyprenyl-1,4-benzoquinol methylase: ubiE (DPRO_2565).
  4-Hydroxybenzoate + all-trans-Polyprenyl diphosphate <=> 4-Hydroxy-3-polyprenylbenzoate. all-trans-Polyprenyl diphosphate + 4-Hydroxybenzoate <=> 4-Hydroxy-3-polyprenylbenzoate + Diphosphate (R05000, EC 2.5.1.39). Catalysed by 4-hydroxybenzoate polyprenyltransferase: DPRO_1651.
  4-Hydroxy-3-polyprenylbenzoate <=> 2-Polyprenylphenol. 2-Polyprenylphenol + CO2 <=> 4-Hydroxy-3-polyprenylbenzoate (R04985, EC 4.1.1.98). Catalysed by 4-hydroxy-3-polyprenylbenzoate decarboxylase: DPRO_1208; flavin prenyltransferase: ubiX.
  2-Methoxy-6-all-trans-polyprenyl-1,4-benzoquinol <=> 5-Methoxy-2-methyl-3-(all-trans-polyprenyl)benzene-1,4-diol. S-Adenosyl-L-methionine + 2-Methoxy-6-all-trans-polyprenyl-1,4-benzoquinol <=> S-Adenosyl-L-homocysteine + 5-Methoxy-2-methyl-3-(all-trans-polyprenyl)benzene-1,4-diol (R09737, EC 2.1.1.201). Catalysed by demethylmenaquinone methyltransferase / 2-methoxy-6-polyprenyl-1,4-benzoquinol methylase: ubiE.
  Phenylacetic acid <=> Phenylacetyl-CoA. ATP + Phenylacetic acid + CoA <=> AMP + Diphosphate + Phenylacetyl-CoA (R02539, EC 6.2.1.30). Catalysed by phenylacetate-CoA ligase: paaK (DPRO_0895), paaK (DPRO_1856).
  (Z)-But-2-ene-1,2,3-tricarboxylate <=> (2S,3R)-3-Hydroxybutane-1,2,3-tricarboxylate. (2S,3R)-3-Hydroxybutane-1,2,3-tricarboxylate <=> (Z)-But-2-ene-1,2,3-tricarboxylate + H2O (R04425, EC 4.2.1.99). Catalysed by aconitate hydratase A / 2-methylisocitrate dehydratase: DPRO_1639.
  L-Leucine <=> 4-Methyl-2-oxopentanoate. L-Leucine + 2-Oxoglutarate <=> 4-Methyl-2-oxopentanoate + L-Glutamate (R01090, EC 2.6.1.42). Catalysed by branched-chain amino acid aminotransferase: DPRO_0159, ilvE.
  Oxaloacetate <=> L-Aspartate. L-Aspartate + 2-Oxoglutarate <=> Oxaloacetate + L-Glutamate (R00355, EC 2.6.1.1). Catalysed by aspartate aminotransferase: aspC; aspartate aminotransferase: yhdR.
  CO2 <=> Formylmethanofuran. Formylmethanofuran + 2 Oxidized ferredoxin + H2O <=> Methanofuran + 2 Reduced ferredoxin + CO2 + 2 H+ (R03015, EC 1.2.7.12). Catalysed by formylmethanofuran dehydrogenase subunit E: DPRO_1745, DPRO_2305, DPRO_3476.
  Anthraniloyl-CoA <=> 2-Methylquinolin-4-ol. Anthraniloyl-CoA + 2 Malonyl-CoA <=> 2-Methylquinolin-4-ol + 3 CO2 + 3 CoA (R12049, EC 2.3.1.-). Catalysed by acyl carrier protein: acpP (DPRO_2685).
  Indoleglycerol phosphate <=> Indole. Indoleglycerol phosphate <=> Indole + D-Glyceraldehyde 3-phosphate (R02340, EC 4.2.1.20). Catalysed by tryptophan synthase alpha chain: trpA; tryptophan synthase beta chain: trpB; tryptophan synthase beta chain: trpB.
  D-4'-Phosphopantothenate <=> (R)-4'-Phosphopantothenoyl-L-cysteine. CTP + D-4'-Phosphopantothenate + L-Cysteine <=> CMP + Diphosphate + (R)-4'-Phosphopantothenoyl-L-cysteine (R04231, EC 6.3.2.5). Catalysed by phosphopantothenoylcysteine decarboxylase / phosphopantothenate---cysteine ligase: coaBC (DPRO_1943).
  (R)-4'-Phosphopantothenoyl-L-cysteine <=> Pantetheine 4'-phosphate. (R)-4'-Phosphopantothenoyl-L-cysteine <=> Pantetheine 4'-phosphate + CO2 (R03269, EC 4.1.1.36). Catalysed by phosphopantothenoylcysteine decarboxylase / phosphopantothenate---cysteine ligase: coaBC.
  Pantetheine 4'-phosphate <=> Dephospho-CoA. ATP + Pantetheine 4'-phosphate <=> Diphosphate + Dephospho-CoA (R03035, EC 2.7.7.3). Catalysed by pantetheine-phosphate adenylyltransferase: coaD (DPRO_0884).
  Nitrogen <=> Ammonia. 16 ATP + Nitrogen + 8 Reduced ferredoxin + 8 H+ + 16 H2O <=> 16 Orthophosphate + 16 ADP + 8 Oxidized ferredoxin + 2 Ammonia + Hydrogen (R05185, EC 1.18.6.1). Catalysed by nitrogenase molybdenum-iron protein alpha chain: nifD (DPRO_3406); nitrogenase iron protein NifH: nifH (DPRO_3403); nitrogenase molybdenum-iron protein beta chain: nifK (DPRO_3407).
  Hydroxylamine <=> Nitrite. Hydroxylamine + H2O + 4 Ferricytochrome c <=> Nitrite + 4 Ferrocytochrome c + 5 H+ (R10164, EC 1.7.2.6). Catalysed by hydroxylamine dehydrogenase: DPRO_1839, DPRO_2651.
  7,8-Dihydroneopterin 3'-triphosphate <=> 6-Carboxy-5,6,7,8-tetrahydropterin. 7,8-Dihydroneopterin 3'-triphosphate + H2O <=> 6-Carboxy-5,6,7,8-tetrahydropterin + Acetaldehyde + Triphosphate (R09959, EC 4.1.2.50). Catalysed by 6-pyruvoyltetrahydropterin/6-carboxytetrahydropterin synthase: DPRO_1493.
  Acetate <=> Acetyl-CoA. ATP + Acetate + CoA <=> AMP + Diphosphate + Acetyl-CoA (R00235, EC 6.2.1.1). Catalysed by acetyl-CoA synthetase: DPRO_1502, acsA (DPRO_1802), acs (DPRO_2174).
  CO2 <=> CO. CO + H2O + 2 Oxidized ferredoxin <=> CO2 + 2 Reduced ferredoxin + 2 H+ (R07157, EC 1.2.7.4). Catalysed by anaerobic carbon-monoxide dehydrogenase iron sulfur subunit: DPRO_0386; anaerobic carbon-monoxide dehydrogenase catalytic subunit: cooS (DPRO_1606), DPRO_3530.
  CO2 <=> Formate. Formate + NADP+ <=> CO2 + NADPH + H+ (R00134, EC 1.17.1.10). Catalysed by formate dehydrogenase (NADP+) beta subunit: DPRO_0175, DPRO_0998.
  5,10-Methylenetetrahydrofolate <=> 5-Methyltetrahydrofolate. 5-Methyltetrahydrofolate + NAD+ <=> 5,10-Methylenetetrahydrofolate + NADH + H+ (R07168, EC 1.5.1.54). Catalysed by methylenetetrahydrofolate reductase (NADH): DPRO_0157.
  O-Phospho-4-hydroxy-L-threonine <=> 2-Amino-3-oxo-4-phosphonooxybutyrate. O-Phospho-4-hydroxy-L-threonine + NAD+ <=> 2-Amino-3-oxo-4-phosphonooxybutyrate + NADH + H+ (R05681, EC 1.1.1.262). Catalysed by 4-hydroxythreonine-4-phosphate dehydrogenase: pdxA (DPRO_3936).
  2-Amino-3-oxo-4-phosphonooxybutyrate <=> 3-Amino-2-oxopropyl phosphate. 2-Amino-3-oxo-4-phosphonooxybutyrate <=> 3-Amino-2-oxopropyl phosphate + CO2 (R07406, EC 1.1.1.262). Catalysed by 4-hydroxythreonine-4-phosphate dehydrogenase: pdxA.
  3-Amino-2-oxopropyl phosphate <=> Pyridoxine phosphate. 3-Amino-2-oxopropyl phosphate + 1-Deoxy-D-xylulose 5-phosphate <=> Pyridoxine phosphate + Orthophosphate + 2 H2O (R05838, EC 2.6.99.2). Catalysed by pyridoxine 5-phosphate synthase: pdxJ (DPRO_0836).
  (S)-Malate <=> Glyoxylate. (S)-Malate + CoA <=> Acetyl-CoA + H2O + Glyoxylate (R00472, EC 2.3.3.9). Catalysed by malate synthase: glcB (DPRO_2231).
  7,8-Dihydroneopterin 3'-triphosphate <=> 6-Pyruvoyltetrahydropterin. 7,8-Dihydroneopterin 3'-triphosphate <=> 6-Pyruvoyltetrahydropterin + Triphosphate (R04286, EC 4.2.3.12). Catalysed by 6-pyruvoyltetrahydropterin/6-carboxytetrahydropterin synthase: DPRO_1493.
  N-Acetyl-D-mannosamine 6-phosphate <=> N-Acetylneuraminate 9-phosphate. N-Acetylneuraminate 9-phosphate + Orthophosphate <=> N-Acetyl-D-mannosamine 6-phosphate + Phosphoenolpyruvate + H2O (R04435, EC 2.5.1.56, 2.5.1.57). Catalysed by sialic acid synthase: DPRO_1430.
  (5-Formylfuran-3-yl)methyl phosphate <=> [5-(Aminomethyl)furan-3-yl]methyl phosphate. (5-Formylfuran-3-yl)methyl phosphate + L-Alanine <=> [5-(Aminomethyl)furan-3-yl]methyl phosphate + Pyruvate (R11038, EC 2.6.1.108). Catalysed by (5-formylfuran-3-yl)methyl phosphate transaminase: mfnC (DPRO_2977).
  Ammonia <=> L-Glutamine. ATP + L-Glutamate + Ammonia <=> ADP + Orthophosphate + L-Glutamine (R00253, EC 6.3.1.2). Catalysed by glutamine synthetase: glnA (DPRO_1695), glnA (DPRO_2746).
  (2R)-O-Phospho-3-sulfolactate <=> (2R)-3-Sulfolactate. (2R)-O-Phospho-3-sulfolactate + H2O <=> (2R)-3-Sulfolactate + Orthophosphate (R05789, EC 3.1.3.71). Catalysed by 2-phosphosulfolactate phosphatase: comB (DPRO_0671).
  L-Arginine <=> L-Ornithine + Urea. L-Arginine + H2O <=> L-Ornithine + Urea (R00551, EC 3.5.3.1). Catalysed by arginase: DPRO_3666.
  D-Glyceraldehyde <=> D-Glycerate. D-Glyceraldehyde + H2O + Oxidized ferredoxin <=> D-Glycerate + H+ + Reduced ferredoxin (R08571, EC 1.2.7.5). Catalysed by aldehyde:ferredoxin oxidoreductase: DPRO_0172, DPRO_2045, DPRO_3765.
  O-Phospho-L-homoserine <=> L-Threonine. O-Phospho-L-homoserine + H2O <=> L-Threonine + Orthophosphate (R01466, EC 4.2.3.1). Catalysed by threonine synthase: DPRO_1226.
  Pantothenate <=> D-4'-Phosphopantothenate. ATP + Pantothenate <=> ADP + D-4'-Phosphopantothenate (R03018, EC 2.7.1.33). Catalysed by type III pantothenate kinase: coaX (DPRO_2386).
  UDP-glucose <=> Amylose. UDP-glucose + Amylose <=> UDP + Amylose (R00292, EC 2.4.1.11). Catalysed by glycogen synthase: DPRO_3560; glycogen phosphorylase/synthase: DPRO_3558.
  GTP <=> (8S)-3',8-Cyclo-7,8-dihydroguanosine 5'-triphosphate. GTP + S-Adenosyl-L-methionine + Reduced acceptor <=> (8S)-3',8-Cyclo-7,8-dihydroguanosine 5'-triphosphate + 5'-Deoxyadenosine + L-Methionine + Acceptor (R09394, EC 4.1.99.22). Catalysed by GTP 3',8-cyclase: moaA (DPRO_2813).
  (8S)-3',8-Cyclo-7,8-dihydroguanosine 5'-triphosphate <=> Precursor Z. (8S)-3',8-Cyclo-7,8-dihydroguanosine 5'-triphosphate + H2O <=> Precursor Z + Diphosphate (R11372, EC 4.6.1.17). Catalysed by cyclic pyranopterin monophosphate synthase: moaC (DPRO_0216).
  Adenylated molybdopterin <=> Molybdoenzyme molybdenum cofactor. Adenylated molybdopterin + Molybdate <=> Molybdoenzyme molybdenum cofactor + AMP + H2O (R09735, EC 2.10.1.1). Catalysed by molybdopterin molybdotransferase: DPRO_2275, DPRO_3102, DPRO_3768.
  L-Serine <=> Pyruvate. L-Serine <=> Pyruvate + Ammonia (R00220, EC 4.3.1.17). Catalysed by L-serine dehydratase: DPRO_1008.
  UDP-2-acetamido-2-deoxy-alpha-D-ribo-hex-3-uluronate <=> UDP-2-acetamido-3-amino-2,3-dideoxy-alpha-D-glucuronate. UDP-2-acetamido-2-deoxy-alpha-D-ribo-hex-3-uluronate + L-Glutamate <=> UDP-2-acetamido-3-amino-2,3-dideoxy-alpha-D-glucuronate + 2-Oxoglutarate (R10141, EC 2.6.1.98). Catalysed by UDP-2-acetamido-2-deoxy-ribo-hexuluronate aminotransferase: wbpE (DPRO_1442).
  GDP-4-dehydro-6-deoxy-D-mannose <=> GDP-4-amino-4,6-dideoxy-alpha-D-mannose. GDP-4-amino-4,6-dideoxy-alpha-D-mannose + 2-Oxoglutarate <=> GDP-4-dehydro-6-deoxy-D-mannose + L-Glutamate (R10460, EC 2.6.1.102). Catalysed by perosamine synthetase: DPRO_1453.
